Arginine and proline metabolism in Eubacterium siraeum 70/3
Subsystem of AGORA 1.03 Eubacterium siraeum 70/3, a genome-scale metabolic model of Eubacterium siraeum 70/3. It holds 13 reactions and 14 genes.

1. N-acetylornithine carbamoyltransferase
   N(2)-acetyl-L-ornithine + Carbamoyl phosphate => N-Acetyl-L-citrulline + phosphate  (cytosol)
   Genes: 657319.3.peg.1927

2. acetylornithine transaminase, EC 2.6.1.11
   N(2)-acetyl-L-ornithine + 2-Oxoglutarate <=> 2-acetamido-5-oxopentanoate + L-glutamate(1-)  (cytosol)
   Genes: 657319.3.peg.1928

3. glutamate 5-kinase, EC 2.7.2.11
   ATP + L-glutamate(1-) => ADP + L-Glutamate 5-phosphate  (cytosol)
   Genes: 657319.3.peg.1475

4. Glutamate-5-semialdehyde dehydrogenase, reversible
   L-Glutamate 5-phosphate + H+ + NADPH <=> L-Glutamate 5-semialdehyde + NADP+ + phosphate  (cytosol)
   Genes: 657319.3.peg.1476

5. ornithine transacetylase, EC 2.3.1.35
   N(2)-acetyl-L-ornithine + L-glutamate(1-) <=> N-acetyl-L-glutamate(2-) + Ornithine  (cytosol)
   Genes: 657319.3.peg.1930

6. acetylglutamate kinase, EC 2.7.2.8
   N-acetyl-L-glutamate(2-) + ATP => N-acetyl-L-gamma-glutamyl phosphate(3-) + ADP  (cytosol)
   Genes: 657319.3.peg.1929

7. Adenosylmethionine decarboxylase
   S-Adenosyl-L-methionine + H+ <=> S-Adenosylmethioninamine + CO2  (cytosol)
   Genes: 657319.3.peg.226

8. arginine decarboxylase, EC 4.1.1.19
   L-argininium(1+) + H+ => agmatinium(2+) + CO2  (cytosol)
   Genes: 657319.3.peg.2151 or 657319.3.peg.225

9. Agmantine deiminase
   agmatinium(2+) + H2O => N-Carbamoylputrescine + Ammonium  (cytosol)
   Genes: 657319.3.peg.104

10. N-Carbamoylputrescine amidase
   H2O + 2 H+ + N-Carbamoylputrescine => CO2 + Ammonium + Putrescine  (cytosol)
   Genes: 657319.3.peg.105

11. L-Erythro-4-Hydroxyglutamate:2-Oxoglutarate Aminotransferase, EC 2.6.1.23
   2-Oxoglutarate + erythro-4-hydroxy-L-glutamate(1-) => 4-hydroxy-2-oxoglutarate(2-) + L-glutamate(1-)  (cytosol)
   Genes: 657319.3.peg.1865 or 657319.3.peg.47

12. L-ProlineNADP+ 5-oxidoreductase
   NADP+ + L-proline <=> 1-Pyrroline-5-carboxylate + 2 H+ + NADPH  (cytosol)
   Genes: 657319.3.peg.2221

13. L-ProlineNAD+ 5-Oxidoreductase, EC 1.5.1.2, 1.5.99.8
   NAD+ + L-proline => 1-Pyrroline-5-carboxylate + 2 H+ + NADH  (cytosol)
   Genes: 657319.3.peg.2221

Genes: 657319.3.peg.1929, 657319.3.peg.1927, 657319.3.peg.1928, 657319.3.peg.226, 657319.3.peg.104, 657319.3.peg.2151, 657319.3.peg.225, 657319.3.peg.1865, 657319.3.peg.47, 657319.3.peg.1476, 657319.3.peg.1475, 657319.3.peg.105, 657319.3.peg.1930, 657319.3.peg.2221